Threonine and Lysine Metabolism in Shigella flexneri 2a (genome 42897.88)
Subsystem of BiGGr 42897_88, a genome-scale metabolic model of Shigella flexneri 2a (genome 42897.88). It holds 19 reactions and 24 genes.
The model file names no subsystems; reactions are grouped by the subsystem or pathway that their identifiers have in BiGG, VMH, KEGG or MetaCyc, so a group may be only a fragment of its pathway.

reaction | equation | compartment | EC | gene rule | PMID
SDPDS: succinyl-diaminopimelate desuccinylase | H2O + N-(3-carboxylatopropionyl)-LL-2,6-diaminopimelate(2-) -> (2S,6S)-2,6-diaminopimelic acid dizwitterion + succinate(2-) | cytosol | 3.5.1.18 | KCNLKOCK_00519 | -
DAPE: diaminopimelate epimerase | (2S,6S)-2,6-diaminopimelic acid dizwitterion <-> meso-2,6-diaminopimelic acid dizwitterion | cytosol | 5.1.1.7 | KCNLKOCK_03999 | -
DAPDC: diaminopimelate decarboxylase | meso-2,6-diaminopimelic acid dizwitterion + hydron -> CO2 + L-lysinium(1+) | cytosol | 4.1.1.20 | KCNLKOCK_00152 | -
LYSAM: lysine 2,3-aminomutase | L-lysinium(1+) <-> (3S)-3,6-diammoniohexanoate | cytosol | 5.4.3.2 | KCNLKOCK_03499 | -
LYSDC: lysine decarboxylase | hydron + L-lysinium(1+) -> cadaverine(2+) + CO2 | cytosol | 4.1.1.18 | KCNLKOCK_03179 | -
HSK: homoserine kinase | ATP(4-) + L-homoserine -> ADP(3-) + hydron + O-phosphonato-L-homoserine(2-) | cytosol | 2.7.1.39 | KCNLKOCK_03353 | -
ASPK: aspartate kinase | L-aspartate(1-) + ATP(4-) <-> 4-phosphonato-L-aspartic acid(2-) + ADP(3-) | cytosol | 2.7.2.4 | KCNLKOCK_03354 or KCNLKOCK_03855 or KCNLKOCK_03659 | -
ASAD: aspartate-semialdehyde dehydrogenase | L-aspartic acid 4-semialdehyde + NADP(3-) + phosphate <-> 4-phosphonato-L-aspartic acid(2-) + hydron + NADPH(4-) | cytosol | 1.2.1.11 | KCNLKOCK_04459 | -
DHDPRy: dihydrodipicolinate reductase (NADPH) | (S)-2,3-dihydrodipicolinate(2-) + hydron + NADPH(4-) -> NADP(3-) + (S)-2,3,4,5-tetrahydrodipicolinate(2-) | cytosol | 1.3.1.26 | KCNLKOCK_03329 | -
HSDy: homoserine dehydrogenase (NADPH) | L-homoserine + NADP(3-) <-> L-aspartic acid 4-semialdehyde + hydron + NADPH(4-) | cytosol | 1.1.1.3 | KCNLKOCK_03855 or KCNLKOCK_03354 | -
DHDPS: dihydrodipicolinate synthase | L-aspartic acid 4-semialdehyde + pyruvate -> (S)-2,3-dihydrodipicolinate(2-) + 2 H2O + hydron | cytosol | - | KCNLKOCK_00511 | -
ATHRDHr: L-allo-threonine dehydrogenase | L-allothreonine zwitterion + NADP(3-) <-> L-2-amino-3-oxobutanoic acid + hydron + NADPH(4-) | cytosol | 1.1.1.381 | KCNLKOCK_01593 | -
AOBUTDs: L-2-amino-3-oxobutanoate decarboxylation (spontaneous) | L-2-amino-3-oxobutanoic acid + hydron -> ammonioacetone + CO2 | cytosol | 1.1.1.381 | none (spontaneous) | -
APPLDHr: aminopropanol dehydrogenase reversible | ammonioacetone + hydron + NADH(2-) <-> (2R)-2-hydroxypropylammonium + NAD(1-) | cytosol | 1.1.1.75, 2.3.1.37 | KCNLKOCK_03848 | -
THDPS: tetrahydrodipicolinate succinylase | H2O + succinyl-CoA(5-) + (S)-2,3,4,5-tetrahydrodipicolinate(2-) -> coenzyme A(4-) + L-2-succinylamino-6-oxoheptanedioate(3-) | cytosol | 2.3.1.117 | KCNLKOCK_03200 | -
SDPTA: succinyldiaminopimelate transaminase | 2-oxoglutarate(2-) + N-(3-carboxylatopropionyl)-LL-2,6-diaminopimelate(2-) <-> L-glutamate(1-) + L-2-succinylamino-6-oxoheptanedioate(3-) | cytosol | 2.6.1.17 | KCNLKOCK_04538 or KCNLKOCK_01880 or KCNLKOCK_01682 or KCNLKOCK_00329 or KCNLKOCK_02383 | -
PTHRpp: phospho-L-threonine phosphatase (periplasmic) | H2O + O-phosphonato-L-threonine(2-) -> phosphate + L-threonine zwitterion | periplasm | 3.1.3 | KCNLKOCK_03692 or KCNLKOCK_03119 | -
THRA2: L-allo-Threonine Aldolase | L-allothreonine zwitterion -> acetaldehyde + glycine | cytosol | - | KCNLKOCK_00428 or KCNLKOCK_02471 | -
THRA: Threonine aldolase | L-threonine zwitterion -> acetaldehyde + glycine | cytosol | 4.1.2.48, 4.1.2.5 | KCNLKOCK_00428 or KCNLKOCK_02471 | -

Genes: KCNLKOCK_03499, KCNLKOCK_00519, KCNLKOCK_03999, KCNLKOCK_03329, KCNLKOCK_03353, KCNLKOCK_04538, KCNLKOCK_01880, KCNLKOCK_01682, KCNLKOCK_00329, KCNLKOCK_02383, KCNLKOCK_00511, KCNLKOCK_03354, KCNLKOCK_03855, KCNLKOCK_03659, KCNLKOCK_04459, KCNLKOCK_00152, KCNLKOCK_03692, KCNLKOCK_03119, KCNLKOCK_03179, KCNLKOCK_03200, KCNLKOCK_00428, KCNLKOCK_02471, KCNLKOCK_01593, KCNLKOCK_03848